Purine metabolism in an organism or community that the file does not name
Subsystem of SRR9221975.asm1 (Gibbons-Lab/2021_microbiome_course_data), a genome-scale metabolic model of an organism or community that the file does not name. It holds 12 reactions and 10 genes.
The model file names no subsystems; reactions are grouped by the subsystem or pathway that their identifiers have in BiGG, VMH, KEGG or MetaCyc, so a group may be only a fragment of its pathway.

1. DGTP:pyruvate 2-O-phosphotransferase, cytosol (AGPOP), EC 2.7.1.40
   DGDP + H+ + Phosphoenolpyruvate → DGTP + Pyruvate  (cytosol)
   Genes: k79_87_18

2. ANTDR
   ATP + Reduced FMN → DATP + FMN C17H19N4O9P + H2O  (cytosol)
   Genes: k79_123_35

3. AP3S
   ADP + ATP + 4 H+ → P1,P3-Bis(5-adenosyl) triphosphate + Diphosphate  (cytosol)
   Genes: k79_53_18

4. TPHAP
   H2O + P1,P3-Bis(5-adenosyl) triphosphate → ADP + AMP + 5 H+  (cytosol)

5. Deoxyadenosine kinase (DADNK), EC 2.7.1.145, 2.7.1.74, 2.7.1.76
   ATP + Deoxyadenosine → ADP + DAMP + H+  (cytosol)
   Genes: k79_132_51 or k79_32_5

6. Deoxyguanosine kinase (DGNSK), EC 2.7.1.113, 2.7.1.145, 2.7.1.74
   ATP + Deoxyguanosine → ADP + DGMP + H+  (cytosol)
   Genes: k79_132_51 or k79_32_6 or k79_92_109

7. GDPDPKE
   ATP + GTP + 6 H+ → AMP + PppGpp  (cytosol)
   Genes: k79_112_34 or k79_98_3

8. GDTPR
   H2O + PppGpp → 8 H+ + Phosphate + Guanosine 3',5'-bis(diphosphate)  (cytosol)
   Genes: k79_68_33 or k79_98_3

9. PPGPPDPE
   H2O + PppGpp → GTP + 7 H+ + Diphosphate  (cytosol)
   Genes: k79_112_34

10. R1PI
   2-Deoxy-D-ribose 1-phosphate + 2 H+ ⇌ 2-deoxy-alpha-D-ribose 1-phosphate  (cytosol)

11. RNTR2_2
   Reduced FMN + GTP → DGTP + FMN C17H19N4O9P + H2O  (cytosol)
   Genes: k79_123_35

12. DATP:pyruvate O2-phosphotransferase Purine metabolism EC:2.7.1.40 (r0280)
   DADP + H+ + Phosphoenolpyruvate → DATP + Pyruvate  (cytosol)
   Genes: k79_87_18

Genes: k79_87_18, k79_123_35, k79_53_18, k79_132_51, k79_32_5, k79_32_6, k79_92_109, k79_112_34, k79_98_3, k79_68_33